Enterobacter-Hormaechei (paromita98/RECONSTRUCTION-OF-GENOME-SCALE-METABOLIC-MODEL): two-component alkanesulfonate monooxygenase
Organism: Enterobacter hormaechei
3 reactions and 2 genes.

- 2 H+ + NADPH + FMN -> NADP + FMNH2 in the cytosol. FMNH2:NADP+ oxidoreductase (EC 1.5.1.38), encoded by NZ_CP035385_1_1593381_1592842.
- O2 + Taurine + FMNH2 -> H2O + H+ + FMN + Sulfite + Aminoacetaldehyde in the cytosol. FMN-dependent monooxygenase (taurine) (EC 1.14.14.5), encoded by NZ_CP035385_1_1591854_1590712.
- O2 + FMNH2 + Isethionate -> H2O + H+ + FMN + Sulfite + Glycolaldehyde in the cytosol. FMNH2-dependent monooxygenase (EC 1.14.14.5), encoded by NZ_CP035385_1_1591854_1590712.